SRR9220139.asm1 (Gibbons-Lab/2021_microbiome_course_data): Valine, leucine, and isoleucine metabolism
Organism: an organism or community that the file does not name
23 reactions and 32 genes.
The model file names no subsystems; reactions are grouped by the subsystem or pathway that their identifiers have in BiGG, VMH, KEGG or MetaCyc, so a group may be only a fragment of its pathway.

1. 3-hydroxyisobutyryl-CoA hydrolase, EC 3.1.2.4
   (S)-3-Hydroxyisobutyryl-CoA + H2O => 3-Hydroxy-2-methylpropanoate + CoA + H+  (cytosol)
   Genes: k141_19_6

2. 3-hydroxyisobutyrate dehydrogenase, EC 1.1.1.35
   3-Hydroxy-2-methylpropanoate + NAD+ => H+ + (S)-Methylmalonate semialdehyde + NADH  (cytosol)
   Genes: k141_80_27

3. Dihydroxy-acid dehydratase (2,3-dihydroxy-3-methylbutanoate), EC 4.2.1.9
   (R)-2,3-Dihydroxy-3-methylbutanoate => 3-Methyl-2-oxobutanoate + H2O  (cytosol)
   Genes: k141_115_7 or k141_118_159

4. 2-isopropylmalate synthase, EC 2.3.3.13
   3-Methyl-2-oxobutanoate + Acetyl-CoA + H2O => 3-Carboxy-3-hydroxy-4-methylpentanoate + CoA + H+  (cytosol)
   Genes: k141_263_36

5. 2-isopropylmalate hydratase, EC 4.2.1.33
   2-Isopropylmaleate + H2O <=> 3-Carboxy-3-hydroxy-4-methylpentanoate  (cytosol)
   Genes: k141_263_38 or k141_263_39 or (k141_263_38 and k141_263_39)

6. Valine transaminase, EC 2.6.1.42, 2.6.1.6
   2-Oxoglutarate + L-Valine <=> 3-Methyl-2-oxobutanoate + L-Glutamate  (cytosol)
   Genes: k141_115_6 or k141_226_49

7. Valine-pyruvate aminotransferase, EC 2.6.1.66
   3-Methyl-2-oxobutanoate + L-Alanine <=> Pyruvate + L-Valine  (cytosol)
   Genes: k141_199_33

8. 2-aceto-2-hydroxybutanoate synthase, EC 2.2.1.6
   2-Oxobutanoate + H+ + Pyruvate => (S)-2-Aceto-2-hydroxybutanoate + CO2  (cytosol)
   Genes: k141_115_4 or k141_135_3 or k141_263_33 or k141_263_34 or (k141_115_4 and k141_115_5) or (k141_115_4 and k141_263_33) or (k141_135_3 and k141_263_33) or (k141_140_4 and k141_263_33) or (k141_200_28 and k141_200_29) or (k141_263_33 and k141_263_34)

9. Ketol-acid reductoisomerase (2-Acetolactate), EC 1.1.1.86
   (S)-2-Aceto-2-hydroxybutanoate + H+ + NADPH <=> (R)-2,3-Dihydroxy-3-methylpentanoate + NADP+  (cytosol)
   Genes: k141_115_10

10. Dihydroxy-acid dehydratase (2,3-dihydroxy-3-methylpentanoate), EC 4.2.1.9
   (R)-2,3-Dihydroxy-3-methylpentanoate => (S)-3-Methyl-2-oxopentanoate + H2O  (cytosol)
   Genes: k141_115_7 or k141_118_159

11. Isoleucine transaminase, EC 2.6.1.42
   2-Oxoglutarate + L-Isoleucine <=> (S)-3-Methyl-2-oxopentanoate + L-Glutamate  (cytosol)
   Genes: k141_115_6 or k141_226_49

12. Leucine transaminase, EC 2.6.1.42, 2.6.1.6, 2.6.1.67
   2-Oxoglutarate + L-Leucine <=> 4-Methyl-2-oxopentanoate + L-Glutamate  (cytosol)
   Genes: k141_115_6 or k141_226_49

13. Leucine transaminase (irreversible), EC 2.6.1.42, 2.6.1.6, 2.6.1.67
   4-Methyl-2-oxopentanoate + L-Glutamate => 2-Oxoglutarate + L-Leucine  (cytosol)
   Genes: k141_115_6 or k141_54_19

14. Acetolactate synthase, EC 2.2.1.6
   H+ + 2 Pyruvate => (S)-2-Acetolactate + CO2  (cytosol)
   Genes: k141_115_4 or k141_115_8 or k141_135_3 or k141_263_33 or k141_263_34 or (k141_115_4 and k141_115_5) or (k141_115_4 and k141_263_33) or (k141_140_4 and k141_263_33) or (k141_200_28 and k141_200_29) or (k141_263_33 and k141_263_34)

15. Ketol-acid reductoisomerase (2,3-dihydroxy-3-methylbutanoate), EC 1.1.1.383, 1.1.1.86
   (R)-2,3-Dihydroxy-3-methylbutanoate + NADP+ <=> (S)-2-Acetolactate + H+ + NADPH  (cytosol)
   Genes: k141_115_10

16. IBHH
   2 methylbutyraldehyde + NADH <=> H+ + Isobutanol + NAD+  (cytosol)
   Genes: k141_111_2 or k141_199_11

17. 3-isopropylmalate dehydrogenase, EC 1.1.1.85
   3-Carboxy-2-hydroxy-4-methylpentanoate + NAD+ => 3-Carboxy-4-methyl-2-oxopentanoate + H+ + NADH  (cytosol)
   Genes: k141_118_107 or k141_226_5 or k141_263_37

18. 2-Oxo-4-methyl-3-carboxypentanoate decarboxylation, EC 1.1.1.85
   3-Carboxy-4-methyl-2-oxopentanoate + H+ => 4-Methyl-2-oxopentanoate + CO2  (cytosol)
   Genes: k141_226_5 or k141_263_37 (can also be spontaneous)

19. 3-isopropylmalate dehydratase, EC 4.2.1.33
   3-Carboxy-2-hydroxy-4-methylpentanoate <=> 2-Isopropylmaleate + H2O  (cytosol)
   Genes: k141_263_38 or k141_263_39 or (k141_263_38 and k141_263_39)

20. Isovaleryl CoA synthetase
   3-Methylbutanoic acid + ATP + CoA => AMP + Isovaleryl-CoA + Diphosphate  (cytosol)
   Genes: k141_118_6

21. Methylmalonate semialdehyde dehydrogenase, EC 1.2.1.27
   2-Methyl-3-oxopropanoate + CoA + NAD+ => CO2 + NADH + Propanoyl-CoA  (cytosol)
   Genes: k141_219_43 or k141_93_12

22. L-threonine deaminase, EC 4.3.1.19
   L-Threonine => 2-Oxobutanoate + Ammonium  (cytosol)
   Genes: k141_115_8 or k141_118_122 or k141_262_79 or k141_263_33 or k141_263_34 or k141_80_22

23. Isoleucine biosynthesi step i
   2-Oxobutanoate + Hydroxy ethyl Thiamin diphosphate => (S)-2-Aceto-2-hydroxybutanoate + Thiamine diphosphate  (cytosol)
   Genes: (k141_115_4 and k141_115_5) or (k141_200_28 and k141_200_29) or (k141_263_33 and k141_263_34)

Genes: k141_19_6, k141_115_4, k141_135_3, k141_263_33, k141_263_34, k141_115_5, k141_140_4, k141_200_28, k141_200_29, k141_115_8, k141_115_7, k141_118_159, k141_80_27, k141_111_2, k141_199_11, k141_115_6, k141_226_49, k141_118_107, k141_226_5, k141_263_37, k141_263_38, k141_263_39, k141_263_36, k141_118_6, k141_115_10, k141_54_19, k141_219_43, k141_93_12, k141_118_122, k141_262_79, k141_80_22, k141_199_33